Nucleotide Metabolism in an organism or community that the file does not name
Subsystem of GCF_002393265.1 (allons42/eBiota), a genome-scale metabolic model of an organism or community that the file does not name. It holds 4 reactions and 4 genes.
The model file names no subsystems; reactions are grouped by the subsystem or pathway that their identifiers have in BiGG, VMH, KEGG or MetaCyc, so a group may be only a fragment of its pathway.

reaction | equation | compartment | EC | gene rule | PMID
ADK2: Adenylate kinase (Inorganic triphosphate) | AMP + Inorganic triphosphate <-> ADP + Diphosphate | cytosol | 2.7.4.3 | WP_096742105.1 | -
CMPDAi: CMP deaminase | CMP + H+ + H2O -> Ammonium + UMP | cytosol | 3.5.4.12 | WP_096742626.1 | -
CTPS1: CTP synthase  NH3 | ATP + Ammonium + UTP -> ADP + CTP + 2 H+ + Phosphate | cytosol | 6.3.4.2 | WP_005228290.1 | -
MCSNAH: 5-Methylcytosine aminohydrolase | H+ + H2O + 5-Methylcytosine <-> Ammonium + Thymine | cytosol | 3.5.4.1 | WP_015509027.1 | -